A KEGG organism pathway
Organism: Paenibacillus polymyxa M1 (Prokaryotes > Bacteria > Bacilli > Paenibacillus)
Projected from a reference pathway through KEGG orthologs, so not all of it need apply to this organism.

[Reaction sequence 1]
1) Pyruvate => (S)-2-Acetolactate. (S)-2-Acetolactate + CO2 <=> 2 Pyruvate (R00226, EC 2.2.1.6). Catalysed by acetolactate synthase I/II/III large subunit: ilvB1 (PPM_0075), ilvB3 (PPM_1342), alsS (PPM_2052); acetolactate synthase I/III small subunit: ilvN (PPM_1343).
2) (S)-2-Acetolactate <=> 3-Hydroxy-3-methyl-2-oxobutanoic acid (R05071, EC 1.1.1.86). Catalysed by ketol-acid reductoisomerase: ilvC (PPM_1344).
3) 3-Hydroxy-3-methyl-2-oxobutanoic acid => (R)-2,3-Dihydroxy-3-methylbutanoate. (R)-2,3-Dihydroxy-3-methylbutanoate + NADP+ <=> 3-Hydroxy-3-methyl-2-oxobutanoic acid + NADPH + H+ (R04440, EC 1.1.1.86). Catalysed by ketol-acid reductoisomerase: ilvC.
  Alternative to steps 2-3: (S)-2-Acetolactate => (R)-2,3-Dihydroxy-3-methylbutanoate. (R)-2,3-Dihydroxy-3-methylbutanoate + NADP+ <=> (S)-2-Acetolactate + NADPH + H+ (R04439, EC 1.1.1.86). Catalysed by ketol-acid reductoisomerase: ilvC.
4) (R)-2,3-Dihydroxy-3-methylbutanoate => 3-Methyl-2-oxobutanoic acid. (R)-2,3-Dihydroxy-3-methylbutanoate <=> 3-Methyl-2-oxobutanoic acid + H2O (R04441, EC 4.2.1.9). Catalysed by dihydroxy-acid dehydratase: ilvD (PPM_3812).
5) 3-Methyl-2-oxobutanoic acid <=> L-Valine. L-Valine + 2-Oxoglutarate <=> 3-Methyl-2-oxobutanoic acid + L-Glutamate (R01214, EC 2.6.1.42). Catalysed by branched-chain amino acid aminotransferase: ilvE (PPM_3869).
6) New starting compound: 2-Oxobutanoate => (S)-2-Aceto-2-hydroxybutanoate. Pyruvate + 2-Oxobutanoate <=> (S)-2-Aceto-2-hydroxybutanoate + CO2 (R08648, EC 2.2.1.6). Catalysed by acetolactate synthase I/II/III large subunit: ilvB1, ilvB3, alsS; acetolactate synthase I/III small subunit: ilvN.
7) (S)-2-Aceto-2-hydroxybutanoate <=> (R)-3-Hydroxy-3-methyl-2-oxopentanoate (R05069, EC 1.1.1.86). Catalysed by ketol-acid reductoisomerase: ilvC.
8) (R)-3-Hydroxy-3-methyl-2-oxopentanoate => (R)-2,3-Dihydroxy-3-methylpentanoate. (R)-2,3-Dihydroxy-3-methylpentanoate + NADP+ <=> (R)-3-Hydroxy-3-methyl-2-oxopentanoate + NADPH + H+ (R05068, EC 1.1.1.86). Catalysed by ketol-acid reductoisomerase: ilvC.
9) (R)-2,3-Dihydroxy-3-methylpentanoate => (S)-3-Methyl-2-oxopentanoic acid. (R)-2,3-Dihydroxy-3-methylpentanoate <=> (S)-3-Methyl-2-oxopentanoic acid + H2O (R05070, EC 4.2.1.9). Catalysed by dihydroxy-acid dehydratase: ilvD.
10) (S)-3-Methyl-2-oxopentanoic acid <=> L-Isoleucine. L-Isoleucine + 2-Oxoglutarate <=> (S)-3-Methyl-2-oxopentanoic acid + L-Glutamate (R02199, EC 2.6.1.42). Catalysed by branched-chain amino acid aminotransferase: ilvE.

[Reaction sequence 2]
1) Oxaloacetate + Acetyl-CoA => Citrate. Citrate + CoA <=> Acetyl-CoA + H2O + Oxaloacetate (R00351, EC 2.3.3.1, 2.3.3.5). Catalysed by citrate synthase: citZ (PPM_1574).
2) Citrate => Isocitrate. Citrate <=> cis-Aconitate + H2O (R01325, EC 4.2.1.3). Catalysed by aconitate hydratase: acnA (PPM_0744). Then: Isocitrate <=> cis-Aconitate + H2O (R01900, EC 4.2.1.3). Catalysed by aconitate hydratase: acnA. Alternatively: Citrate <=> Isocitrate (R01324, EC 4.2.1.3). Catalysed by aconitate hydratase: acnA.
3) Isocitrate => 2-Oxoglutarate. Isocitrate + NADP+ <=> Oxalosuccinate + NADPH + H+ (R01899, EC 1.1.1.42). Catalysed by isocitrate dehydrogenase: citC (PPM_1575). Then: Oxalosuccinate <=> 2-Oxoglutarate + CO2 (R00268, EC 1.1.1.42). Catalysed by isocitrate dehydrogenase: citC. Alternatively: Isocitrate + NADP+ <=> 2-Oxoglutarate + CO2 + NADPH + H+ (R00267, EC 1.1.1.42). Catalysed by isocitrate dehydrogenase: citC.

[Reaction sequence 3]
1) L-Glutamate => N-Acetyl-L-glutamate. Acetyl-CoA + L-Glutamate <=> CoA + N-Acetyl-L-glutamate (R00259, EC 2.3.1.1). Catalysed by amino-acid N-acetyltransferase: argH1 (PPM_3437); glutamate N-acetyltransferase / amino-acid N-acetyltransferase: argJ (PPM_4549); N-acetylglutamate synthase: M1_4359 (PPM_3961).
2) N-Acetyl-L-glutamate => N-Acetyl-L-glutamate 5-phosphate. ATP + N-Acetyl-L-glutamate <=> ADP + N-Acetyl-L-glutamate 5-phosphate (R02649, EC 2.7.2.8). Catalysed by acetylglutamate kinase: argB (PPM_4548).
3) N-Acetyl-L-glutamate 5-phosphate => N-Acetyl-L-glutamate 5-semialdehyde. N-Acetyl-L-glutamate 5-semialdehyde + Orthophosphate + NADP+ <=> N-Acetyl-L-glutamate 5-phosphate + NADPH + H+ (R03443, EC 1.2.1.38). Catalysed by N-acetyl-gamma-glutamyl-phosphate reductase: argC (PPM_4550).
4) N-Acetyl-L-glutamate 5-semialdehyde => N-Acetylornithine. N-Acetylornithine + 2-Oxoglutarate <=> N-Acetyl-L-glutamate 5-semialdehyde + L-Glutamate (R02283, EC 2.6.1.11). Catalysed by acetylornithine/N-succinyldiaminopimelate aminotransferase: argD (PPM_4547).
5) N-Acetylornithine => L-Ornithine. N-Acetylornithine + L-Glutamate <=> L-Ornithine + N-Acetyl-L-glutamate (R02282, EC 2.3.1.35). Catalysed by glutamate N-acetyltransferase / amino-acid N-acetyltransferase: argJ.

[Reaction sequence 4]
1) 3-Methyl-2-oxobutanoic acid + Acetyl-CoA => alpha-Isopropylmalate. alpha-Isopropylmalate + CoA <=> Acetyl-CoA + 3-Methyl-2-oxobutanoic acid + H2O (R01213, EC 2.3.3.13). Catalysed by 2-isopropylmalate synthase: leuA1 (PPM_1345), leuA3 (PPM_1721), leuA5 (PPM_2518).
2) alpha-Isopropylmalate => (2R,3S)-3-Isopropylmalate. alpha-Isopropylmalate <=> 2-Isopropylmaleate + H2O (R03968, EC 4.2.1.33). Catalysed by 3-isopropylmalate/(R)-2-methylmalate dehydratase large subunit: leuC (PPM_2861); 3-isopropylmalate/(R)-2-methylmalate dehydratase small subunit: leuD (PPM_2860). Then: (2R,3S)-3-Isopropylmalate <=> 2-Isopropylmaleate + H2O (R04001, EC 4.2.1.33). Catalysed by 3-isopropylmalate/(R)-2-methylmalate dehydratase large subunit: leuC; 3-isopropylmalate/(R)-2-methylmalate dehydratase small subunit: leuD.
3) (2R,3S)-3-Isopropylmalate => 4-Methyl-2-oxopentanoate. (2R,3S)-3-Isopropylmalate + NAD+ <=> (2S)-2-Isopropyl-3-oxosuccinate + NADH + H+ (R04426, EC 1.1.1.85). Catalysed by 3-isopropylmalate dehydrogenase: leuB (PPM_1346). Then: 4-Methyl-2-oxopentanoate + CO2 <=> (2S)-2-Isopropyl-3-oxosuccinate (R01652). Non-enzymatic.

[Reaction sequence 5 (genes listed for only part of it)]
1) L-Aspartate => 4-Phospho-L-aspartate. ATP + L-Aspartate <=> ADP + 4-Phospho-L-aspartate (R00480, EC 2.7.2.4). Catalysed by aspartate kinase: dapG (PPM_1945), lysC (PPM_3046).
2) 4-Phospho-L-aspartate => L-Aspartate 4-semialdehyde. L-Aspartate 4-semialdehyde + Orthophosphate + NADP+ <=> 4-Phospho-L-aspartate + NADPH + H+ (R02291, EC 1.2.1.11). Catalysed by aspartate-semialdehyde dehydrogenase: asd (PPM_1944).
3) L-Aspartate 4-semialdehyde => L-2,4-Diaminobutanoate. L-Glutamate + L-Aspartate 4-semialdehyde <=> 2-Oxoglutarate + L-2,4-Diaminobutanoate (R06977, EC 2.6.1.76). Catalysed by diaminobutyrate-2-oxoglutarate transaminase: ectB (PPM_2269).
4) L-2,4-Diaminobutanoate => N(gamma)-Acetyldiaminobutyrate. Reaction R06978. No gene is listed for this step.
5) N(gamma)-Acetyldiaminobutyrate => Ectoine. Reaction R06979. No gene is listed for this step.

[Reaction sequence 6 (genes listed for only part of it)]
1) Pyruvate => (R)-2-Methylmalate. Reaction R07399. No gene is listed for this step.
2) (R)-2-Methylmalate => 2-Methylmaleate. (R)-2-Methylmalate <=> 2-Methylmaleate + H2O (R03896, EC 4.2.1.35). Catalysed by 3-isopropylmalate/(R)-2-methylmalate dehydratase large subunit: leuC; 3-isopropylmalate/(R)-2-methylmalate dehydratase small subunit: leuD.
3) 2-Methylmaleate => D-erythro-3-Methylmalate. 2-Methylmaleate + H2O <=> D-erythro-3-Methylmalate (R03898, EC 4.2.1.35). Catalysed by 3-isopropylmalate/(R)-2-methylmalate dehydratase large subunit: leuC; 3-isopropylmalate/(R)-2-methylmalate dehydratase small subunit: leuD.
4) D-erythro-3-Methylmalate => 2-Oxobutanoate. 2-Oxobutanoate + CO2 + NADH + H+ <=> D-erythro-3-Methylmalate + NAD+ (R00994, EC 1.1.1.85). Catalysed by 3-isopropylmalate dehydrogenase: leuB.

[Further reactions]
  2-Oxoglutarate => Succinyl-CoA. 2-Oxoglutarate + CoA + NAD+ <=> Succinyl-CoA + CO2 + NADH + H+ (R08549, EC 1.2.1.105). Catalysed by 2-oxoglutarate dehydrogenase E1 component: sucA (PPM_1321); dihydrolipoyl dehydrogenase: lpdA (PPM_0621), pdhD (PPM_2595), lpdV (PPM_3010); 2-oxoglutarate dehydrogenase E2 component (dihydrolipoamide succinyltransferase): odhB (PPM_1322).
  2-Oxoadipate => Glutaryl-CoA. 2-Oxoadipate + CoA + NAD+ <=> Glutaryl-CoA + CO2 + NADH + H+ (R01933, EC 1.2.1.-). Catalysed by dihydrolipoyl dehydrogenase: lpdA, pdhD, lpdV; 2-oxoglutarate dehydrogenase E2 component (dihydrolipoamide succinyltransferase): odhB.
  2-Oxoadipate <=> L-2-Aminoadipate. L-2-Aminoadipate + 2-Oxoglutarate <=> 2-Oxoadipate + L-Glutamate (R01939, EC 2.6.1.39). Catalysed by 2-aminoadipate transaminase: avtA (PPM_1398), M1_3754 (PPM_3389).
  Pyruvate => Acetyl-CoA. Pyruvate + CoA + NAD+ <=> Acetyl-CoA + CO2 + NADH + H+ (R00209, EC 1.2.1.104). Catalysed by pyruvate dehydrogenase E1 component subunit alpha: pdhA (PPM_2598); pyruvate dehydrogenase E1 component subunit beta: pdhB (PPM_2597); dihydrolipoyl dehydrogenase: lpdA, pdhD, lpdV; pyruvate dehydrogenase E2 component (dihydrolipoyllysine-residue acetyltransferase): pdhC (PPM_2596).
  Pyruvate => Acetyl-CoA. 2 Reduced ferredoxin + Acetyl-CoA + CO2 + 2 H+ <=> 2 Oxidized ferredoxin + Pyruvate + CoA (R01196, EC 1.2.7.1). Catalysed by pyruvate ferredoxin oxidoreductase alpha subunit: porA (PPM_2985); pyruvate ferredoxin oxidoreductase gamma subunit: porG (PPM_2986).
  (S)-2-Acetolactate => (R)-Acetoin. (S)-2-Acetolactate <=> (R)-Acetoin + CO2 (R02948, EC 4.1.1.5). Catalysed by acetolactate decarboxylase: alsD (PPM_2051).
  3-Methyl-2-oxobutanoic acid => 2-Methylpropanoyl-CoA. 3-Methyl-2-oxobutanoic acid + CoA + NAD+ <=> 2-Methylpropanoyl-CoA + CO2 + NADH + H+ (R01210, EC 1.2.1.25). Catalysed by 2-oxoisovalerate dehydrogenase E1 component subunit alpha: bckE1 (PPM_3009); 2-oxoisovalerate dehydrogenase E1 component subunit beta: dxpS (PPM_3008); dihydrolipoyl dehydrogenase: lpdA, pdhD, lpdV; 2-oxoisovalerate dehydrogenase E2 component (dihydrolipoyl transacylase): bkdB (PPM_3007).
  2-Oxobutanoate => Propanoyl-CoA. 2 Oxidized ferredoxin + 2-Oxobutanoate + CoA <=> 2 Reduced ferredoxin + Propanoyl-CoA + CO2 + 2 H+ (R01199, EC 1.2.7.1). Catalysed by pyruvate ferredoxin oxidoreductase alpha subunit: porA; pyruvate ferredoxin oxidoreductase gamma subunit: porG.
  2-Oxobutanoate <=> (S)-2-Aminobutanoate. (S)-2-Aminobutanoate + 2-Oxoglutarate <=> 2-Oxobutanoate + L-Glutamate (R10991, EC 2.6.1.42). Catalysed by branched-chain amino acid aminotransferase: ilvE.
  (S)-3-Methyl-2-oxopentanoic acid => (S)-2-Methylbutanoyl-CoA. (S)-3-Methyl-2-oxopentanoic acid + CoA + NAD+ <=> (S)-2-Methylbutanoyl-CoA + CO2 + NADH + H+ (R03171, EC 1.2.1.25). Catalysed by 2-oxoisovalerate dehydrogenase E1 component subunit alpha: bckE1; 2-oxoisovalerate dehydrogenase E1 component subunit beta: dxpS; dihydrolipoyl dehydrogenase: lpdA, pdhD, lpdV; 2-oxoisovalerate dehydrogenase E2 component (dihydrolipoyl transacylase): bkdB.
  alpha-Isopropylmalate => (2R,3S)-3-Isopropylmalate. (2R,3S)-3-Isopropylmalate <=> alpha-Isopropylmalate (R10170, EC 4.2.1.33). Catalysed by 3-isopropylmalate/(R)-2-methylmalate dehydratase large subunit: leuC; 3-isopropylmalate/(R)-2-methylmalate dehydratase small subunit: leuD.
  (2R,3S)-3-Isopropylmalate => 4-Methyl-2-oxopentanoate. (2R,3S)-3-Isopropylmalate + NAD+ <=> 4-Methyl-2-oxopentanoate + CO2 + NADH + H+ (R10052, EC 1.1.1.85). Catalysed by 3-isopropylmalate dehydrogenase: leuB.
  4-Methyl-2-oxopentanoate <=> L-Leucine. L-Leucine + 2-Oxoglutarate <=> 4-Methyl-2-oxopentanoate + L-Glutamate (R01090, EC 2.6.1.42). Catalysed by branched-chain amino acid aminotransferase: ilvE.
  4-Methyl-2-oxopentanoate => 3-Methylbutanoyl-CoA. 4-Methyl-2-oxopentanoate + CoA + NAD+ <=> 3-Methylbutanoyl-CoA + CO2 + NADH + H+ (R01651, EC 1.2.1.25). Catalysed by 2-oxoisovalerate dehydrogenase E1 component subunit alpha: bckE1; 2-oxoisovalerate dehydrogenase E1 component subunit beta: dxpS; dihydrolipoyl dehydrogenase: lpdA, pdhD, lpdV; 2-oxoisovalerate dehydrogenase E2 component (dihydrolipoyl transacylase): bkdB.
  L-Alanine <=> Pyruvate. L-Alanine + Glyoxylate <=> Pyruvate + Glycine (R00369, EC 2.6.1.-). Catalysed by 2-aminoadipate transaminase: avtA, M1_3754.
  2-(2'-Methylthio)ethylmalic acid <=> 3-(2'-Methylthio)ethylmalic acid (R08620, EC 4.2.1.170). Catalysed by 3-isopropylmalate/(R)-2-methylmalate dehydratase large subunit: leuC.
  Links 2-Oxo-5-methylthiopentanoic acid and Homomethionine. 2-Oxo-5-methylthiopentanoic acid + L-Amino acid <=> Homomethionine + 2-Oxo acid (R08622, EC 2.6.1.-). Catalysed by branched-chain amino acid aminotransferase: ilvE.
  2-(3'-Methylthio)propylmalic acid <=> 3-(3'-Methylthio)propylmalic acid (R08624, EC 4.2.1.170). Catalysed by 3-isopropylmalate/(R)-2-methylmalate dehydratase large subunit: leuC.
  Links 2-Oxo-6-methylthiohexanoic acid and Dihomomethionine. 2-Oxo-6-methylthiohexanoic acid + L-Amino acid <=> Dihomomethionine + 2-Oxo acid (R08626, EC 2.6.1.-). Catalysed by branched-chain amino acid aminotransferase: ilvE.
  2-(4'-Methylthio)butylmalic acid <=> 3-(4'-Methylthio)butylmalic acid (R08628, EC 4.2.1.170). Catalysed by 3-isopropylmalate/(R)-2-methylmalate dehydratase large subunit: leuC.
  2-(5'-Methylthio)pentylmalic acid <=> 3-(5'-Methylthio)pentylmalic acid (R08634, EC 4.2.1.170). Catalysed by 3-isopropylmalate/(R)-2-methylmalate dehydratase large subunit: leuC.
  2-(6'-Methylthio)hexylmalic acid <=> 3-(6'-Methylthio)hexylmalic acid (R08641, EC 4.2.1.170). Catalysed by 3-isopropylmalate/(R)-2-methylmalate dehydratase large subunit: leuC.
  2-(7'-Methylthio)heptylmalic acid <=> 3-(7'-Methylthio)heptylmalic acid (R08645, EC 4.2.1.170). Catalysed by 3-isopropylmalate/(R)-2-methylmalate dehydratase large subunit: leuC.

The pathway described above: 2-Oxocarboxylic acid metabolism - Paenibacillus polymyxa M1
KEGG pathway ppo01210
Class: Pathway map

[Modules complete in this genome]
  Valine/isoleucine biosynthesis, pyruvate => valine / 2-oxobutanoate => isoleucine (M00019)
  Ornithine biosynthesis, glutamate => ornithine (M00028)
  Citrate cycle, first carbon oxidation, oxaloacetate => 2-oxoglutarate (M00010)
  Citrate cycle, second carbon oxidation, 2-oxoglutarate => oxaloacetate (M00011)
  Leucine biosynthesis, 2-oxoisovalerate => 2-oxoisocaproate (M00432)
  Pyruvate oxidation, pyruvate => acetyl-CoA (M00307)
